muropeptide degradation in an organism or community that the file does not name
Subsystem of AOryzifermentans (Anna-cell/mimeco), a genome-scale metabolic model of an organism or community that the file does not name. It holds 12 reactions and 1 gene.

- H2O + Cys-Gly -> Glycine + L-Cysteine in the cytosol. L-cysteinylglycine dipeptidase (EC 3.4.11.1, 3.4.1.1), encoded by WP_035354254.1. KEGG R00899; MetaNetX MNXR95828.
- H2O + Carnosine <-> beta-Alanine + L-Histidine in the cytosol. Nalpha-(beta-alanyl)-L-histidine hydrolase (EC 3.4.13.18), encoded by WP_035354254.1. KEGG R01166; MetaNetX MNXR106849.
- H2O + Homocarnosine <-> L-Histidine + GABA in the cytosol. alpha-Aminobutyryl histidine hydrolase (EC 3.4.13.18), encoded by WP_035354254.1. KEGG R01992; MetaNetX MNXR95133.
- H2O + L-alanine-L-glutamate <-> L-Glutamate + L-Alanine in the cytosol. L-alanyl-gamma-L-glutamate peptidase (EC 3.4.13.18), encoded by WP_035354254.1. MetaNetX MNXR101011.
- H2O + ala-L-asp-L -> L-Alanine + L-Aspartate in the cytosol. aminopeptidase (EC 3.4.13.18), encoded by WP_035354254.1. MetaNetX MNXR123344.
- H2O + Gly-Met -> L-Methionine + Glycine in the cytosol. aminopeptidase (EC 3.4.13.18), encoded by WP_035354254.1. MetaNetX MNXR123343.
- H2O + gly-asp-L -> L-Aspartate + Glycine in the cytosol. aminopeptidase (EC 3.4.13.18), encoded by WP_035354254.1. MetaNetX MNXR123354.
- H2O + Ala-Gln -> L-Glutamine + L-Alanine in the cytosol. aminopeptidase (EC 3.4.13.18), encoded by WP_035354254.1. MetaNetX MNXR123345.
- H2O + L-alanylglycine -> L-Alanine + Glycine in the cytosol. aminopeptidase (EC 3.4.13.18), encoded by WP_035354254.1. MetaNetX MNXR123346.
- H2O + Ala-His -> L-Alanine + L-Histidine in the cytosol. aminopeptidase (EC 3.4.13.18), encoded by WP_035354254.1. MetaNetX MNXR123347.
- H2O + Ala-Leu -> L-Alanine + L-Leucine in the cytosol. aminopeptidase (EC 3.4.13.18), encoded by WP_035354254.1. MetaNetX MNXR123348.
- H2O + Gly-Gln -> L-Glutamine + Glycine in the cytosol. aminopeptidase (EC 3.4.13.18), encoded by WP_035354254.1. MetaNetX MNXR123351.